Glycerophospholipid metabolism in Streptomyces albus
Subsystem of KBase model GCF_000827005.1, a genome-scale metabolic model of Streptomyces albus. It holds 84 reactions and 22 genes.
The model file names no subsystems; reactions are grouped by the subsystem or pathway that their identifiers have in BiGG, VMH, KEGG or MetaCyc, so a group may be only a fragment of its pathway.

reaction | equation | compartment | EC | gene rule | PMID
rxn08807_c0: Lysophospholipase L1 (2-acylglycerophosphoethanolamine, n-C16:1) (periplasm) | H2O + 1-Acyl-sn-glycero-3-phosphoethanolamine hexadec-9-enoyl <=> H+ + Glycerophosphoethanolamine + hexadecenoate | cytosol | 3.1.1.5 | SLNWT_RS00290 | -
rxn08838_c0: Lysophospholipase L2 (2-acylglycerophosphoethanolamine, n-C12:0) | H2O + 2-Acyl-sn-glycero-3-phosphoethanolamine dodecanoyl <=> H+ + Glycerophosphoethanolamine + ddca | cytosol | 3.1.1.5 | SLNWT_RS00290 | -
rxn08809_c0: Lysophospholipase L1 (2-acylglycerophosphoethanolamine, n-C18:1) (periplasm) | H2O + L-2-Lysophosphatidylethanolamine <=> H+ + Glycerophosphoethanolamine + octadecenoate | cytosol | 3.1.1.5 | SLNWT_RS00290 | -
rxn08841_c0: Lysophospholipase L2 (2-acylglycerophosphoethanolamine, n-C16:0) | H2O + 2-Acyl-sn-glycero-3-phosphoethanolamine (n-C16:0) <=> H+ + Palmitate + Glycerophosphoethanolamine | cytosol | 3.1.1.5 | SLNWT_RS00290 | -
rxn08799_c0: Lysophospholipase L1 (2-acylglycerophosphotidate, n-C16:0) (periplasm) | H2O + 1-hexadecanoyl-sn-glycerol 3-phosphate <=> 2 H+ + Glycerol-3-phosphate + Palmitate | cytosol | 3.1.1.5 | SLNWT_RS00290 | -
rxn08817_c0: Lysophospholipase L2 (2-acylglycerophosphotidate, n-C12:0) | H2O + 2-dodecanoyl-sn-glycerol 3-phosphate <=> 2 H+ + Glycerol-3-phosphate + ddca | cytosol | 3.1.1.5 | SLNWT_RS00290 | -
rxn08796_c0: Lysophospholipase L1 (2-acylglycerophosphotidate, n-C12:0) (periplasm) | H2O + 1-dodecanoyl-sn-glycerol 3-phosphate <=> H+ + Glycerol-3-phosphate + ddca | cytosol | 3.1.1.5 | SLNWT_RS00290 | -
rxn08823_c0: Lysophospholipase L2 (2-acylglycerophosphotidate, n-C18:1) | H2O + 2-octadec-11-enoyl-sn-glycerol 3-phosphate <=> 2 H+ + Glycerol-3-phosphate + octadecenoate | cytosol | 3.1.1.5 | SLNWT_RS00290 | -
rxn08802_c0: Lysophospholipase L1 (2-acylglycerophosphotidate, n-C18:1) (periplasm) | H2O + 1-octadec-11-enoyl-sn-glycerol 3-phosphate <=> 2 H+ + Glycerol-3-phosphate + octadecenoate | cytosol | 3.1.1.5 | SLNWT_RS00290 | -
rxn00612_c0: sn-Glycerol-3-phosphate:NADP+ 2-oxidoreductase | NADP + Glycerol-3-phosphate <=> NADPH + H+ + Glycerone-phosphate | cytosol | 1.1.1.94 | SLNWT_RS07785 | -
rxn00611_c0: sn-Glycerol-3-phosphate:NAD+ 2-oxidoreductase | NAD + Glycerol-3-phosphate <=> NADH + H+ + Glycerone-phosphate | cytosol | 1.1.1.8, 1.1.1.94 | SLNWT_RS07785 | -
rxn00616_c0: sn-Glycerol-3-phosphate:(acceptor) 2-oxidoreductase | FAD + H+ + Glycerol-3-phosphate <=> Glycerone-phosphate + FADH2 | cytosol | 1.1.5.3, 1.1.99.5 | SLNWT_RS28790 | -
rxn09111_c0: Phosphatidylglycerol synthase (n-C16:0) | Glycerol-3-phosphate + CDP-1,2-dihexadecanoylglycerol <=> CMP + Phosphatidylglycerophosphate dihexadecanoyl | cytosol | 2.7.8.5 | SLNWT_RS31450 and SLNWT_RS29590 and SLNWT_RS30240 and SLNWT_RS07065 | -
rxn09114_c0: Phosphatidylglycerol synthase (n-C18:1) | Glycerol-3-phosphate + CDP-1,2-dioctadec-11-enoylglycerol <=> CMP + Phosphatidylglycerophosphate dioctadec-11-enoyl | cytosol | 2.7.8.5 | SLNWT_RS31450 and SLNWT_RS29590 and SLNWT_RS30240 and SLNWT_RS07065 | -
rxn08822_c0: Lysophospholipase L2 (2-acylglycerophosphotidate, n-C18:0) | H2O + 2-octadecanoyl-sn-glycerol 3-phosphate <=> 2 H+ + Glycerol-3-phosphate + ocdca | cytosol | 3.1.1.5 | SLNWT_RS00290 | -
rxn08801_c0: Lysophospholipase L1 (2-acylglycerophosphotidate, n-C18:0) (periplasm) | H2O + 1-octadecanoyl-sn-glycerol 3-phosphate <=> H+ + Glycerol-3-phosphate + ocdca | cytosol | 3.1.1.5 | SLNWT_RS00290 | -
rxn08821_c0: Lysophospholipase L2 (2-acylglycerophosphotidate, n-C16:1) | H2O + 2-hexadec-9-enoyl-sn-glycerol 3-phosphate <=> 2 H+ + Glycerol-3-phosphate + hexadecenoate | cytosol | 3.1.1.5 | SLNWT_RS00290 | -
rxn09113_c0: Phosphatidylglycerol synthase (n-C18:0) | Glycerol-3-phosphate + CDP-1,2-dioctadecanoylglycerol <=> CMP + Phosphatidylglycerophosphate dioctadecanoyl | cytosol | 2.7.8.5 | SLNWT_RS31450 and SLNWT_RS29590 and SLNWT_RS30240 and SLNWT_RS07065 | -
rxn09106_c0: phosphatidylglycerol phosphate phosphatase (n-C18:0) | H2O + Phosphatidylglycerophosphate dioctadecanoyl => Phosphate + H+ + Phosphatidylglycerol dioctadecanoyl | cytosol | 3.1.3.27 | - | -
rxn08820_c0: Lysophospholipase L2 (2-acylglycerophosphotidate, n-C16:0) | H2O + 2-hexadecanoyl-sn-glycerol 3-phosphate <=> 2 H+ + Glycerol-3-phosphate + Palmitate | cytosol | 3.1.1.5 | SLNWT_RS00290 | -
rxn09110_c0: Phosphatidylglycerol synthase (n-C14:1) | Glycerol-3-phosphate + CDP-1,2-ditetradec-7-enoylglycerol <=> CMP + Phosphatidylglycerophosphate ditetradec-7-enoyl | cytosol | 2.7.8.5 | SLNWT_RS31450 and SLNWT_RS29590 and SLNWT_RS30240 and SLNWT_RS07065 | -
rxn08818_c0: Lysophospholipase L2 (2-acylglycerophosphotidate, n-C14:0) | H2O + 2-tetradecanoyl-sn-glycerol 3-phosphate <=> 2 H+ + Glycerol-3-phosphate + Myristic acid | cytosol | 3.1.1.5 | SLNWT_RS00290 | -
rxn09109_c0: Phosphatidylglycerol synthase (n-C14:0) | Glycerol-3-phosphate + CDP-1,2-ditetradecanoylglycerol <=> CMP + Phosphatidylglycerophosphate ditetradecanoyl | cytosol | 2.7.8.5 | SLNWT_RS31450 and SLNWT_RS29590 and SLNWT_RS30240 and SLNWT_RS07065 | -
rxn08800_c0: Lysophospholipase L1 (2-acylglycerophosphotidate, n-C16:1) (periplasm) | H2O + 1-hexadec-9-enoyl-sn-glycerol 3-phosphate <=> 2 H+ + Glycerol-3-phosphate + hexadecenoate | cytosol | 3.1.1.5 | SLNWT_RS00290 | -
rxn08797_c0: Lysophospholipase L1 (2-acylglycerophosphotidate, n-C14:0) (periplasm) | H2O + 1-tetradecanoyl-sn-glycerol 3-phosphate <=> H+ + Glycerol-3-phosphate + Myristic acid | cytosol | 3.1.1.5 | SLNWT_RS00290 | -
rxn09108_c0: Phosphatidylglycerol synthase (n-C12:0) | Glycerol-3-phosphate + CDP-1,2-didodecanoylglycerol <=> CMP + Phosphatidylglycerophosphate didodecanoyl | cytosol | 2.7.8.5 | SLNWT_RS31450 and SLNWT_RS29590 and SLNWT_RS30240 and SLNWT_RS07065 | -
rxn09112_c0: Phosphatidylglycerol synthase (n-C16:1) | Glycerol-3-phosphate + CDP-1,2-dihexadec-9-enoylglycerol <=> CMP + Phosphatidylglycerophosphate dihexadec-9-enoyl | cytosol | 2.7.8.5 | SLNWT_RS31450 and SLNWT_RS29590 and SLNWT_RS30240 and SLNWT_RS07065 | -
rxn08839_c0: Lysophospholipase L2 (2-acylglycerophosphoethanolamine, n-C14:0) | H2O + 2-Acyl-sn-glycero-3-phosphoethanolamine tetradecanoyl <=> H+ + Glycerophosphoethanolamine + Myristic acid | cytosol | 3.1.1.5 | SLNWT_RS00290 | -
rxn08844_c0: Lysophospholipase L2 (2-acylglycerophosphoethanolamine, n-C18:1) | H2O + 2-Acyl-sn-glycero-3-phosphoethanolamine octadec-11-enoyl <=> H+ + Glycerophosphoethanolamine + octadecenoate | cytosol | 3.1.1.5 | SLNWT_RS00290 | -
rxn08843_c0: Lysophospholipase L2 (2-acylglycerophosphoethanolamine, n-C18:0) | H2O + 2-Acyl-sn-glycero-3-phosphoethanolamine (n-C18:0) <=> H+ + Glycerophosphoethanolamine + ocdca | cytosol | 3.1.1.5 | SLNWT_RS00290 | -
rxn08804_c0: Lysophospholipase L1 (2-acylglycerophosphoethanolamine, n-C14:0) (periplasm) | H2O + 1-Acyl-sn-glycero-3-phosphoethanolamine tetradecanoyl <=> H+ + Glycerophosphoethanolamine + Myristic acid | cytosol | 3.1.1.5 | SLNWT_RS00290 | -
rxn08803_c0: Lysophospholipase L1 (2-acylglycerophosphoethanolamine, n-C12:0) (periplasm) | H2O + 1-Acyl-sn-glycero-3-phosphoethanolamine dodecanoyl <=> H+ + Glycerophosphoethanolamine + ddca | cytosol | 3.1.1.5 | SLNWT_RS00290 | -
rxn01073_c0: sn-Glycero-3-phosphoethanolamine glycerophosphohydrolase | H2O + Glycerophosphoethanolamine => H+ + Glycerol-3-phosphate + Aminoethanol | cytosol | 3.1.4.2, 3.1.4.46 | SLNWT_RS27330 and SLNWT_RS30070 and SLNWT_RS17425 and SLNWT_RS29370 and SLNWT_RS07385 and SLNWT_RS01745 | -
rxn08806_c0: Lysophospholipase L1 (2-acylglycerophosphoethanolamine, n-C16:0) (periplasm) | H2O + 1-Acyl-sn-glycero-3-phosphoethanolamine hexadecanoyl <=> H+ + Palmitate + Glycerophosphoethanolamine | cytosol | 3.1.1.5 | SLNWT_RS00290 | -
rxn08813_c0: Lysophospholipase L1 (2-acylglycerophosphoglycerol, n-C16:0) (periplasm) | H2O + 1-Acyl-sn-glycero-3-phosphoglycerol hexadecanoyl <=> H+ + Palmitate + Glycerophosphoglycerol | cytosol | 3.1.1.5 | SLNWT_RS00290 | -
rxn08848_c0: Lysophospholipase L2 (2-acylglycerophosphoglycerol, n-C16:0) | H2O + 2-Acyl-sn-glycero-3-phosphoglycerol hexadecanoyl <=> H+ + Palmitate + Glycerophosphoglycerol | cytosol | 3.1.1.5 | SLNWT_RS00290 | -
rxn08669_c0: Glycerophosphodiester phosphodiesterase (Glycerophosphoglycerol) | H2O + Glycerophosphoglycerol => H+ + Glycerol-3-phosphate + Glycerol | cytosol | 3.1.4.46 | SLNWT_RS27330 and SLNWT_RS30070 and SLNWT_RS17425 and SLNWT_RS29370 and SLNWT_RS07385 and SLNWT_RS01745 | -
rxn08814_c0: Lysophospholipase L1 (2-acylglycerophosphoglycerol, n-C16:1) (periplasm) | H2O + 1-Acyl-sn-glycero-3-phosphoglycerol hexadec-9-enoyl <=> H+ + Glycerophosphoglycerol + hexadecenoate | cytosol | 3.1.1.5 | SLNWT_RS00290 | -
rxn08845_c0: Lysophospholipase L2 (2-acylglycerophosphoglycerol, n-C12:0) | H2O + 2-Acyl-sn-glycero-3-phosphoglycerol dodecanoyl <=> H+ + ddca + Glycerophosphoglycerol | cytosol | 3.1.1.5 | SLNWT_RS00290 | -
rxn08810_c0: Lysophospholipase L1 (2-acylglycerophosphoglycerol, n-C12:0) (periplasm) | H2O + 1-Acyl-sn-glycero-3-phosphoglycerol dodecanoyl <=> H+ + ddca + Glycerophosphoglycerol | cytosol | 3.1.1.5 | SLNWT_RS00290 | -
rxn08815_c0: Lysophospholipase L1 (2-acylglycerophosphoglycerol, n-C18:0) (periplasm) | H2O + 1-Acyl-sn-glycero-3-phosphoglycerol octadecanoyl <=> H+ + ocdca + Glycerophosphoglycerol | cytosol | 3.1.1.5 | SLNWT_RS00290 | -
rxn08850_c0: Lysophospholipase L2 (2-acylglycerophosphoglycerol, n-C18:0) | H2O + 2-Acyl-sn-glycero-3-phosphoglycerol octadecanoyl <=> H+ + ocdca + Glycerophosphoglycerol | cytosol | 3.1.1.5 | SLNWT_RS00290 | -
rxn08812_c0: Lysophospholipase L1 (2-acylglycerophosphoglycerol, n-C14:1) (periplasm) | H2O + 1-Acyl-sn-glycero-3-phosphoglycerol tetradec-7-enoyl <=> H+ + Glycerophosphoglycerol + tetradecenoate | cytosol | 3.1.1.5 | SLNWT_RS00290 | -
rxn08846_c0: Lysophospholipase L2 (2-acylglycerophosphoglycerol, n-C14:0) | H2O + 2-Acyl-sn-glycero-3-phosphoglycerol tetradecanoyl <=> H+ + Glycerophosphoglycerol + Myristic acid | cytosol | 3.1.1.5 | SLNWT_RS00290 | -
rxn08851_c0: Lysophospholipase L2 (2-acylglycerophosphoglycerol, n-C18:1) | H2O + 2-Acyl-sn-glycero-3-phosphoglycerol octadec-11-enoyl <=> H+ + Glycerophosphoglycerol + octadecenoate | cytosol | 3.1.1.5 | SLNWT_RS00290 | -
rxn08811_c0: Lysophospholipase L1 (2-acylglycerophosphoglycerol, n-C14:0) (periplasm) | H2O + 1-Acyl-sn-glycero-3-phosphoglycerol tetradecanoyl <=> H+ + Glycerophosphoglycerol + Myristic acid | cytosol | 3.1.1.5 | SLNWT_RS00290 | -
rxn08816_c0: Lysophospholipase L1 (2-acylglycerophosphoglycerol, n-C18:1) (periplasm) | H2O + 1-Acyl-sn-glycero-3-phosphoglycerol octadec-11-enoyl <=> H+ + Glycerophosphoglycerol + octadecenoate | cytosol | 3.1.1.5 | SLNWT_RS00290 | -
rxn08849_c0: Lysophospholipase L2 (2-acylglycerophosphoglycerol, n-C16:1) | H2O + 2-Acyl-sn-glycero-3-phosphoglycerol hexadec-9-enoyl <=> H+ + Glycerophosphoglycerol + hexadecenoate | cytosol | 3.1.1.5 | SLNWT_RS00290 | -
rxn08842_c0: Lysophospholipase L2 (2-acylglycerophosphoethanolamine, n-C16:1) | H2O + 2-Acyl-sn-glycero-3-phosphoethanolamine hexadec-9-enoyl <=> H+ + Glycerophosphoethanolamine + hexadecenoate | cytosol | 3.1.1.5 | SLNWT_RS00290 | -
rxn08805_c0: Lysophospholipase L1 (2-acylglycerophosphoethanolamine, n-C14:1) (periplasm) | H2O + 1-Acyl-sn-glycero-3-phosphoethanolamine tetradec-7-enoyl <=> H+ + Glycerophosphoethanolamine + tetradecenoate | cytosol | 3.1.1.5 | SLNWT_RS00290 | -
rxn08084_c0: 1-tetradecanoyl-sn-glycerol 3-phosphate O-acyltransferase (n-C14:0) | H+ + Myristoyl-ACP + 1-tetradecanoyl-sn-glycerol 3-phosphate => ACP + 1,2-ditetradecanoyl-sn-glycerol 3-phosphate | cytosol | 2.3.1.51 | SLNWT_RS01715 and SLNWT_RS33445 and SLNWT_RS26520 and SLNWT_RS29365 and SLNWT_RS07790 and SLNWT_RS34235 | -
rxn08307_c0: CDP-diacylglycerol synthetase (n-C14:0) | CTP + 1,2-ditetradecanoyl-sn-glycerol 3-phosphate <=> PPi + H+ + CDP-1,2-ditetradecanoylglycerol | cytosol | 2.7.7.41 | SLNWT_RS07480 | -
rxn09206_c0: Phosphatidylserine syntase (n-C14:0) | L-Serine + CDP-1,2-ditetradecanoylglycerol => CMP + 2 H+ + phosphatidylserine ditetradecanoyl | cytosol | 2.7.8.8 | SLNWT_RS02155 | -
rxn09198_c0: Phosphatidylserine decarboxylase (n-C14:0) | 2 H+ + phosphatidylserine ditetradecanoyl <=> CO2 + phosphatidylethanolamine ditetradecanoyl | cytosol | 4.1.1.65 | SLNWT_RS02150 | -
rxn08083_c0: 1-tetradecanoyl-sn-glycerol 3-phosphate O-acyltransferase (n-C12:0) | H+ + Dodecanoyl-ACP + 1-dodecanoyl-sn-glycerol 3-phosphate => ACP + 1,2-didodecanoyl-sn-glycerol 3-phosphate | cytosol | 2.3.1.51 | SLNWT_RS01715 and SLNWT_RS33445 and SLNWT_RS26520 and SLNWT_RS29365 and SLNWT_RS07790 and SLNWT_RS34235 | -
rxn08306_c0: CDP-diacylglycerol synthetase (n-C12:0) | CTP + 1,2-didodecanoyl-sn-glycerol 3-phosphate <=> PPi + H+ + CDP-1,2-didodecanoylglycerol | cytosol | 2.7.7.41 | SLNWT_RS07480 | -
rxn09205_c0: Phosphatidylserine syntase (n-C12:0) | L-Serine + CDP-1,2-didodecanoylglycerol => CMP + 2 H+ + phosphatidylserine didodecanoyl | cytosol | 2.7.8.8 | SLNWT_RS02155 | -
rxn09197_c0: Phosphatidylserine decarboxylase (n-C12:0) | 2 H+ + phosphatidylserine didodecanoyl <=> CO2 + phosphatidylethanolamine didodecanoyl | cytosol | 4.1.1.65 | SLNWT_RS02150 | -
rxn00758_c0: sn-Glycero-3-phosphocholine glycerophosphohydrolase | H2O + Glycerophosphocholine => H+ + Glycerol-3-phosphate + Choline | cytosol | 3.1.4.2, 3.1.4.46 | SLNWT_RS27330 and SLNWT_RS30070 and SLNWT_RS17425 and SLNWT_RS29370 and SLNWT_RS07385 and SLNWT_RS01745 | -
rxn08086_c0: 1-hexadecanoyl-sn-glycerol 3-phosphate O-acyltransferase (n-C16:0) | H+ + Palmitoyl-ACP + 1-hexadecanoyl-sn-glycerol 3-phosphate => ACP + 1,2-dihexadecanoyl-sn-glycerol 3-phosphate | cytosol | 2.3.1.51 | SLNWT_RS01715 and SLNWT_RS33445 and SLNWT_RS26520 and SLNWT_RS29365 and SLNWT_RS07790 and SLNWT_RS34235 | -
rxn08309_c0: CDP-diacylglycerol synthetase (n-C16:0) | CTP + 1,2-dihexadecanoyl-sn-glycerol 3-phosphate <=> PPi + H+ + CDP-1,2-dihexadecanoylglycerol | cytosol | 2.7.7.41 | SLNWT_RS07480 | -
rxn09208_c0: Phosphatidylserine syntase (n-C16:0) | L-Serine + CDP-1,2-dihexadecanoylglycerol => CMP + 2 H+ + phosphatidylserine dihexadecanoyl | cytosol | 2.7.8.8 | SLNWT_RS02155 | -
rxn09200_c0: Phosphatidylserine decarboxylase (n-C16:0) | 2 H+ + phosphatidylserine dihexadecanoyl <=> CO2 + phosphatidylethanolamine dihexadecanoyl | cytosol | 4.1.1.65 | SLNWT_RS02150 | -
rxn08798_c0: Lysophospholipase L1 (2-acylglycerophosphotidate, n-C14:1) (periplasm) | H2O + 1-tetradec-7-enoyl-sn-glycerol 3-phosphate => 2 H+ + Glycerol-3-phosphate + tetradecenoate | cytosol | 3.1.1.5 | SLNWT_RS00290 | -
rxn08085_c0: 1-tetradec-7-enoyl-sn-glycerol 3-phosphate O-acyltransferase (n-C14:1) | H+ + Tetradecenoyl-ACP + 1-tetradec-7-enoyl-sn-glycerol 3-phosphate => ACP + 1,2-ditetradec-7-enoyl-sn-glycerol 3-phosphate | cytosol | 2.3.1.51 | SLNWT_RS01715 and SLNWT_RS33445 and SLNWT_RS26520 and SLNWT_RS29365 and SLNWT_RS07790 and SLNWT_RS34235 | -
rxn08308_c0: CDP-diacylglycerol synthetase (n-C14:1) | CTP + 1,2-ditetradec-7-enoyl-sn-glycerol 3-phosphate <=> PPi + H+ + CDP-1,2-ditetradec-7-enoylglycerol | cytosol | 2.7.7.41 | SLNWT_RS07480 | -
rxn09207_c0: Phosphatidylserine syntase (n-C14:1) | L-Serine + CDP-1,2-ditetradec-7-enoylglycerol => CMP + 2 H+ + phosphatidylserine ditetradec-7-enoyl | cytosol | 2.7.8.8 | SLNWT_RS02155 | -
rxn09199_c0: Phosphatidylserine decarboxylase (n-C14:1) | 2 H+ + phosphatidylserine ditetradec-7-enoyl <=> CO2 + phosphatidylethanolamine ditetradec-7-enoyl | cytosol | 4.1.1.65 | SLNWT_RS02150 | -
rxn08847_c0: Lysophospholipase L2 (2-acylglycerophosphoglycerol, n-C14:1) | H2O + 2-Acyl-sn-glycero-3-phosphoglycerol tetradec-7-enoyl => H+ + Glycerophosphoglycerol + tetradecenoate | cytosol | 3.1.1.5 | SLNWT_RS00290 | -
rxn08089_c0: 1-octadec-7-enoyl-sn-glycerol 3-phosphate O-acyltransferase (n-C18:1) | H+ + Octadecenoyl-ACP + 1-octadec-11-enoyl-sn-glycerol 3-phosphate => ACP + 1,2-dioctadec-11-enoyl-sn-glycerol 3-phosphate | cytosol | 2.3.1.51 | SLNWT_RS01715 and SLNWT_RS33445 and SLNWT_RS26520 and SLNWT_RS29365 and SLNWT_RS07790 and SLNWT_RS34235 | -
rxn08312_c0: CDP-diacylglycerol synthetase (n-C18:1) | CTP + 1,2-dioctadec-11-enoyl-sn-glycerol 3-phosphate <=> PPi + H+ + CDP-1,2-dioctadec-11-enoylglycerol | cytosol | 2.7.7.41 | SLNWT_RS07480 | -
rxn09211_c0: Phosphatidylserine syntase (n-C18:1) | L-Serine + CDP-1,2-dioctadec-11-enoylglycerol => CMP + 2 H+ + phosphatidylserine dioctadec-11-enoyl | cytosol | 2.7.8.8 | SLNWT_RS02155 | -
rxn09203_c0: Phosphatidylserine decarboxylase (n-C18:1) | 2 H+ + phosphatidylserine dioctadec-11-enoyl <=> CO2 + phosphatidylethanolamine dioctadec-11-enoyl | cytosol | 4.1.1.65 | SLNWT_RS02150 | -
rxn08840_c0: Lysophospholipase L2 (2-acylglycerophosphoethanolamine, n-C14:1) | H2O + 2-Acyl-sn-glycero-3-phosphoethanolamine tetradec-7-enoyl => H+ + Glycerophosphoethanolamine + tetradecenoate | cytosol | 3.1.1.5 | SLNWT_RS00290 | -
rxn08088_c0: 1-octadecanoyl-sn-glycerol 3-phosphate O-acyltransferase (n-C18:0) | 2 H+ + Octadecanoyl-ACP + 1-octadecanoyl-sn-glycerol 3-phosphate => ACP + 1,2-dioctadecanoyl-sn-glycerol 3-phosphate | cytosol | 2.3.1.51 | SLNWT_RS01715 and SLNWT_RS33445 and SLNWT_RS26520 and SLNWT_RS29365 and SLNWT_RS07790 and SLNWT_RS34235 | -
rxn08311_c0: CDP-diacylglycerol synthetase (n-C18:0) | CTP + 1,2-dioctadecanoyl-sn-glycerol 3-phosphate <=> PPi + H+ + CDP-1,2-dioctadecanoylglycerol | cytosol | 2.7.7.41 | SLNWT_RS07480 | -
rxn09210_c0: Phosphatidylserine syntase (n-C18:0) | L-Serine + CDP-1,2-dioctadecanoylglycerol => CMP + 2 H+ + phosphatidylserine dioctadecanoyl | cytosol | 2.7.8.8 | SLNWT_RS02155 | -
rxn09202_c0: Phosphatidylserine decarboxylase (n-C18:0) | 2 H+ + phosphatidylserine dioctadecanoyl <=> CO2 + phosphatidylethanolamine dioctadecanoyl | cytosol | 4.1.1.65 | SLNWT_RS02150 | -
rxn08087_c0: 1-hexadec-7-enoyl-sn-glycerol 3-phosphate O-acyltransferase (n-C16:1) | H+ + Hexadecenoyl-ACP + 1-hexadec-9-enoyl-sn-glycerol 3-phosphate => ACP + 1,2-dihexadec-9-enoyl-sn-glycerol 3-phosphate | cytosol | 2.3.1.51 | SLNWT_RS01715 and SLNWT_RS33445 and SLNWT_RS26520 and SLNWT_RS29365 and SLNWT_RS07790 and SLNWT_RS34235 | -
rxn08310_c0: CDP-diacylglycerol synthetase (n-C16:1) | CTP + 1,2-dihexadec-9-enoyl-sn-glycerol 3-phosphate <=> PPi + H+ + CDP-1,2-dihexadec-9-enoylglycerol | cytosol | 2.7.7.41 | SLNWT_RS07480 | -
rxn09209_c0: Phosphatidylserine syntase (n-C16:1) | L-Serine + CDP-1,2-dihexadec-9-enoylglycerol => CMP + 2 H+ + phosphatidylserine dihexadec-9-enoyl | cytosol | 2.7.8.8 | SLNWT_RS02155 | -
rxn09201_c0: Phosphatidylserine decarboxylase (n-C16:1) | 2 H+ + phosphatidylserine dihexadec-9-enoyl <=> CO2 + phosphatidylethanolamine dihexadec-9enoyl | cytosol | 4.1.1.65 | SLNWT_RS02150 | -
rxn08808_c0: Lysophospholipase L1 (2-acylglycerophosphoethanolamine, n-C18:0) (periplasm) | H2O + H+ + L-2-Lysophosphatidylethanolamine => Glycerophosphoethanolamine + ocdca | cytosol | 3.1.1.5 | SLNWT_RS00290 | -
rxn08819_c0: Lysophospholipase L2 (2-acylglycerophosphotidate, n-C14:1) | H2O + 2-tetradec-7-enoyl-sn-glycerol 3-phosphate => 2 H+ + Glycerol-3-phosphate + tetradecenoate | cytosol | 3.1.1.5 | SLNWT_RS00290 | -

Genes: SLNWT_RS00290, SLNWT_RS01715, SLNWT_RS33445, SLNWT_RS26520, SLNWT_RS29365, SLNWT_RS07790, SLNWT_RS34235, SLNWT_RS07480, SLNWT_RS02155, SLNWT_RS27330, SLNWT_RS30070, SLNWT_RS17425, SLNWT_RS29370, SLNWT_RS07385, SLNWT_RS01745, SLNWT_RS02150, SLNWT_RS07785, SLNWT_RS31450, SLNWT_RS29590, SLNWT_RS30240, SLNWT_RS07065, SLNWT_RS28790